One subsystem of AGORA2 Streptococcus agalactiae CCUG 44186, a genome-scale metabolic model of Streptococcus agalactiae CCUG 44186, version 2.01: 22 reactions and 36 genes.

1. acetate kinase, EC 2.7.2.1
   Acetate + ATP <=> Acetyl phosphate + ADP  (cytosol)
   Genes: WP_000047534.1 or SAG0074_RS112200
   MetaNetX MNXR390

2. phosphotransacetylase, EC 2.3.1.8
   Acetyl-CoA + hydrogenphosphate <=> Acetyl phosphate + Coenzyme A  (cytosol)
   Genes: SAG0074_RS117100 or WP_032456148.1
   MetaNetX MNXR4502

3. acetoin dehydrogenase, EC 1.1.1.5
   (R)-Acetoin + Nicotinamide adenine dinucleotide => Diacetyl + proton + Nicotinamide adenine dinucleotide - reduced  (cytosol)
   Genes: SAG0074_RS120385
   MetaNetX MNXR15024

4. (R)-Acetoin racemase
   (R)-Acetoin <=> (S)-Acetoin  (cytosol)
   Genes: SAG0074_RS118700 or rpe

5. alcohol dehydrogenase (glycerol), EC 1.1.1.1
   D-Glyceraldehyde + proton + Nicotinamide adenine dinucleotide - reduced <=> Glycerol + Nicotinamide adenine dinucleotide  (cytosol)
   Genes: QOR44_RS07990 or SAG0074_RS115880 or SAG0074_RS115885
   MetaNetX MNXR68334

6. S lactate acetaldehyde lyase formate forming
   L-lactate => Acetaldehyde + Formate  (cytosol)
   Genes: SAG0074_RS118595

7. acetaldehyde dehydrogenase (acetylating), EC 1.2.1.10
   Acetaldehyde + Coenzyme A + Nicotinamide adenine dinucleotide <=> Acetyl-CoA + proton + Nicotinamide adenine dinucleotide - reduced  (cytosol)
   Genes: SAG0074_RS115880
   MetaNetX MNXR353

8. Acetyl-CoA:carbon-dioxide ligase (ADP-forming), EC 6.4.1.2
   Acetyl-CoA + Carboxybiotin-carboxyl-carrier protein => Holocarboxylase (biotin covalent bound to Lys residue of apoC) + Malonyl-CoA  (cytosol)
   Genes: SAG0074_RS116335 and SAG0074_RS116330
   MetaNetX MNXR48676

9. L-Lactate dehydrogenase, irreversible
   2 Ferricytochrome c + L-lactate => 2 Ferrocytochrome C + 2 proton + Pyruvate  (cytosol)
   Genes: WP_000197055.1 or QOR44_RS04470 or SAG0074_RS119710 or SAG0074_RS117670

10. 2-aceto-2-hydroxybutanoate synthase, EC 2.2.1.6
   2-Oxobutanoate + proton + Pyruvate => (S)-2-Aceto-2-hydroxybutanoate + Carbon dioxide  (cytosol)
   Genes: WP_000140341.1
   MetaNetX MNXR76182

11. D-Lactate Dehydrogenase, EC 1.1.1.28
   D-lactate + Nicotinamide adenine dinucleotide <=> proton + Nicotinamide adenine dinucleotide - reduced + Pyruvate  (cytosol)
   Genes: SAG0074_RS115525 or SAG0074_RS115525
   Rhea 16372; KEGG R00704; MetaNetX MNXR101037

12. pyruvate formate lyase, EC 2.3.1.54
   Coenzyme A + Pyruvate => Acetyl-CoA + Formate  (cytosol)
   Genes: (SAG0074_RS112660 or SAG0074_RS118925) or (SAG0074_RS114100 or SAG0074_RS112630)
   MetaNetX MNXR4175

13. L-Lactate dehydrogenase (ubiquinone), EC 1.1.2.3
   L-lactate + Ubiquinone-8 => Pyruvate + Ubiquinol-8  (cytosol)
   Genes: SAG0074_RS119710 or QOR44_RS04470 or SAG0074_RS117670 or WP_000197055.1
   MetaNetX MNXR55668

14. L-Lactate dehydrogenase (menaquinone), EC 1.1.2.3
   L-lactate + Menaquinone 8 => Menaquinol 8 + Pyruvate  (cytosol)
   Genes: QOR44_RS04470 or SAG0074_RS117670 or SAG0074_RS119710 or WP_000197055.1
   MetaNetX MNXR69304

15. Malic Enzyme (NADP), EC 1.1.1.40
   L-malate + Nicotinamide adenine dinucleotide phosphate => Carbon dioxide + Nicotinamide adenine dinucleotide phosphate - reduced + Pyruvate  (cytosol)
   Genes: SAG0074_RS115235
   Rhea 18256; KEGG R00216; MetaNetX MNXR101443

16. phosphoenolpyruvate carboxylase, reversible, EC 4.1.1.31
   proton + Oxaloacetate + hydrogenphosphate <=> Carbon dioxide + Water + Phosphoenolpyruvate  (cytosol)
   Genes: SAG0074_RS120580 or WP_000019275.1
   MetaNetX MNXR4381

17. Dihydroxyacetone phosphotransferase, EC 2.7.1.121
   glycerone + Phosphoenolpyruvate => Dihydroxyacetone phosphate + Pyruvate  (cytosol)
   Genes: SAG0074_RS119265 or SAG0074_RS119265 or SAG0074_RS119270 or SAG0074_RS119275
   MetaNetX MNXR1539

18. Pyrophosphate:acetate phosphotransferase
   Acetate + Diphosphate => Acetyl phosphate + hydrogenphosphate  (cytosol)
   Genes: SAG0074_RS118030 or WP_001074356.1 or WP_000237850.1 or SAG0074_RS118325
   MetaNetX MNXR8294

19. D-Lactate dehydrogenase irreversible, EC 1.1.2.4, 1.1.2.5
   2 Ferricytochrome c + D-lactate => 2 Ferrocytochrome C + 2 proton + Pyruvate  (cytosol)
   Genes: SAG0074_RS115525
   MetaNetX MNXR68632

20. Hydroxyacylglutathione Hydrolase, EC 3.1.2.6
   Water + (R)-S-lactoylglutathionate(1-) => Reduced glutathione + proton + D-lactate  (cytosol)
   Genes: SAG0074_RS120390
   Rhea 25248; KEGG R01736; MetaNetX MNXR100353

21. Lactoylglutathione Lyase, EC 4.4.1.5
   Reduced glutathione + methylglyoxal => (R)-S-lactoylglutathionate(1-)  (cytosol)
   Genes: SAG0074_RS121330 or WP_001116201.1
   Rhea 19072; KEGG R02530; MetaNetX MNXR100355

22. D-lactate dehydrogenase, EC 1.1.2.4
   D-lactate + Ubiquinone-8 => Pyruvate + Ubiquinol-8  (cytosol)
   Genes: SAG0074_RS115525
   MetaNetX MNXR69308

Genes: SAG0074_RS115880, SAG0074_RS116335, SAG0074_RS116330, WP_000140341.1, WP_000047534.1, SAG0074_RS112200, SAG0074_RS120385, SAG0074_RS118700, rpe, QOR44_RS07990, SAG0074_RS115885, SAG0074_RS119265, SAG0074_RS119270, SAG0074_RS119275, SAG0074_RS115525, SAG0074_RS120390, SAG0074_RS118595, SAG0074_RS121330, WP_001116201.1, WP_000197055.1, QOR44_RS04470, SAG0074_RS119710, SAG0074_RS117670, SAG0074_RS115235, SAG0074_RS112660, SAG0074_RS118925, SAG0074_RS114100, SAG0074_RS112630, SAG0074_RS120580, WP_000019275.1, SAG0074_RS118030, WP_001074356.1, WP_000237850.1, SAG0074_RS118325, SAG0074_RS117100, WP_032456148.1

Subsystem: Pyruvate metabolism